One subsystem of Path2Models BMID000000140383, a genome-scale metabolic model of Pseudomonas syringae pv. tomato (strain DC3000): 51 reactions and 48 genes.
The model assigns no subsystems; reactions are grouped by the KEGG pathway of their KEGG reaction, so a group may be only a fragment of its pathway. Arrows are two-way because the pipeline did not curate directions.

- UDP + ADP <-> ATP + UMP(2-) in the intracellular. ATP:UMP phosphotransferase (EC 2.7.4.14, 2.7.4.22, 2.7.4.25, 2.7.4.4), encoded by pyrH or cmk. KEGG R00158.
- uracil + 5-phosphoribosyl diphosphate <-> diphosphate(3-) + UMP(2-) in the intracellular. UMP:diphosphate phospho-alpha-D-ribosyltransferase (EC 2.4.2.9), encoded by upp or pyrR. KEGG R00966.
- orotate + 5-phosphoribosyl diphosphate <-> diphosphate(3-) + orotidine 5'-phosphate(3-) in the intracellular. Orotidine-5'-phosphate:diphosphate phospho-alpha-D-ribosyl-transferase (EC 2.4.2.10), encoded by pyrE. KEGG R01870.
- H(+) + orotidine 5'-phosphate(3-) <-> CO(2) + UMP(2-) in the intracellular. orotidine-5'-phosphate carboxy-lyase (UMP-forming) (EC 4.1.1.23), encoded by pyrF. KEGG R00965.
- 2 H(+) + H2O + N-carbamoyl-beta-alaninate <-> CO(2) + beta-alanine zwitterion + NH4(+) in the intracellular. N-Carbamoyl-beta-alanine amidohydrolase (EC 3.5.1.6), encoded by PSPTO_RS16480. KEGG R00905.
- 2 H(+) + 3-ureido-isobutyrate + H2O <-> CO(2) + NH4(+) + 3-aminoisobutyric acid in the intracellular. 3-Ureidoisobutyrate amidohydrolase (EC 3.5.1.6), encoded by PSPTO_RS16480. KEGG R04666.
- H(+) + H2O + CTP(3-) <-> UTP (3-) + NH4(+) in the intracellular. CTP aminohydrolase (EC 3.5.4.13), encoded by dcd. KEGG R00568.
- 2 H(+) + CTP(3-) + ADP + phosphate <-> UTP (3-) + NH4(+) + ATP in the intracellular. UTP:ammonia ligase (ADP-forming) (EC 6.3.4.2), encoded by pyrG. KEGG R00571.
- H(+) + H2O + cytosine <-> NH4(+) + uracil in the intracellular. Cytosine aminohydrolase (EC 3.5.4.1), encoded by PSPTO_RS08375. KEGG R00974.
- H(+) + H2O + dCTP(3-) <-> NH4(+) + dUTP(3-) in the intracellular. dCTP aminohydrolase (EC 3.5.4.13, 3.5.4.14), encoded by dcd. KEGG R02325.
- H2O + dUTP(3-) <-> H(+) + diphosphate(3-) + dUMP in the intracellular. dUTP nucleotidohydrolase (EC 3.6.1.19, 3.6.1.23), encoded by dut or rdgB. KEGG R02100.
- dUDP + ADP <-> dUMP + ATP in the intracellular. ATP:dUMP phosphotransferase (EC 2.7.4.14, 2.7.4.22, 2.7.4.25, 2.7.4.4, 2.7.4.9, 2.7.4.-), encoded by tmk. KEGG R02098.
- (6R)-5,10-methylenetetrahydrofolate + dUMP <-> dTMP + dihydrofolate(2-) in the intracellular. 5,10-Methylenetetrahydrofolate:dUMP C-methyltransferase (EC 2.1.1.45), encoded by PSPTO_RS27295. KEGG R02101.
- dTDP + ADP <-> dTMP + ATP in the intracellular. ATP:dTMP phosphotransferase (EC 2.7.4.12, 2.7.4.9), encoded by tmk. KEGG R02094.
- H2O + dTMP <-> thymidine + phosphate in the intracellular. Thymidylate 5'-phosphohydrolase (EC 3.1.3.35, 3.1.3.5), encoded by surE or PSPTO_RS11810 or PSPTO_RS15755. KEGG R01569.
- diphosphate(3-) + A 3'-phosphopolynucleotide <-> UTP (3-) + A 3'-phosphopolynucleotide in the intracellular. UTP:RNA uridylyltransferase (EC 2.7.7.48, 2.7.7.52, 2.7.7.6), encoded by rpoZ or rpoB or rpoC or PSPTO_RS03440. KEGG R00443.
- UDP + A 3'-phosphopolynucleotide <-> A 3'-phosphopolynucleotide + phosphate in the intracellular. polyribonucleotide:phosphate uridylyltransferase (EC 2.7.7.8), encoded by pnp. KEGG R00438.
- A 3'-phosphopolynucleotide + CTP(3-) <-> diphosphate(3-) + A 3'-phosphopolynucleotide in the intracellular. CTP:RNA cytidylyltransferase (DNA-directed) (EC 2.7.7.48, 2.7.7.6), encoded by rpoZ or rpoB or rpoC or PSPTO_RS03440. KEGG R00442.
- CDP + A 3'-phosphopolynucleotide <-> A 3'-phosphopolynucleotide + phosphate in the intracellular. polyribonucleotide:phosphate cytidylyltransferase (EC 2.7.7.8), encoded by pnp. KEGG R00440.
- diphosphate(3-) + DNA <-> dCTP(3-) + DNA in the intracellular. Deoxycytidine triphosphate:DNA deoxynucleotidyltransferase (DNA-directed) (EC 2.7.7.7), encoded by dnaN or polA or PSPTO_RS02460 or PSPTO_RS06705 or dnaE or dnaX or dnaQ or PSPTO_RS19830 or PSPTO_RS24145 or holA. KEGG R00377.
- H(+) + ATP + dCDP <-> dCTP(3-) + ADP in the intracellular. ATP:dCDP phosphotransferase (EC 2.7.4.6), encoded by ndk. KEGG R02326.
- diphosphate(3-) + DNA <-> dTTP(3-) + DNA in the intracellular. deoxythymidine triphosphate:DNA deoxynucleotidyltransferase (DNA-directed) (EC 2.7.7.7), encoded by dnaN or polA or PSPTO_RS02460 or PSPTO_RS06705 or dnaE or dnaX or dnaQ or PSPTO_RS19830 or PSPTO_RS24145 or holA. KEGG R00378.
- H(+) + dTDP + ATP <-> dTTP(3-) + ADP in the intracellular. ATP:dTDP phosphotransferase (EC 2.7.4.6), encoded by ndk. KEGG R02093.
- H(+) + diphosphate(3-) + UMP(2-) <-> UTP (3-) + H2O in the intracellular. Uridine triphosphate pyrophosphohydrolase (EC 3.1.3.31, 3.1.4.1, 3.6.1.19, 3.6.1.23, 3.6.1.8, 3.6.1.9), encoded by mazG or rdgB. KEGG R00662.
- H(+) + UDP + ATP <-> UTP (3-) + ADP in the intracellular. ATP:UDP phosphotransferase (EC 2.7.4.6), encoded by ndk. KEGG R00156.
- 2 H(+) + CTP(3-) + ADP + L-glutamate + phosphate <-> UTP (3-) + H2O + ATP + L-glutamine zwitterion in the intracellular. UTP:L-glutamine amido-ligase (ADP-forming) (EC 6.3.4.2), encoded by pyrG. KEGG R00573.
- H2O + 2 ATP + L-glutamine zwitterion + bicarbonate <-> 2 H(+) + carbamoyl phosphate(2-) + 2 ADP + L-glutamate + phosphate in the intracellular. hydrogen-carbonate:L-glutamine amido-ligase (ADP-forming, carbamate-phosphorylating) (EC 6.3.5.5), encoded by carB or carA. KEGG R00575.
- H(+) + N-carbamoyl-L-aspartate(2-) + phosphate <-> carbamoyl phosphate(2-) + L-aspartate(1-) in the intracellular. carbamoyl-phosphate:L-aspartate carbamoyltransferase (EC 2.1.3.2), encoded by PSPTO_RS26070. KEGG R01397.
- H2O + CTP(3-) <-> H(+) + diphosphate(3-) + CMP in the intracellular. CTP diphosphohydrolase (diphosphate-forming) (EC 3.6.1.-, 3.6.1.19, 3.6.1.8), encoded by mazG. KEGG R00515.
- H(+) + ATP + dUDP <-> dUTP(3-) + ADP in the intracellular. ATP:dUDP phosphotransferase (EC 2.7.4.6), encoded by ndk. KEGG R02331.
- H(+) + H2O + 5-methylcytosine <-> NH4(+) + thymine in the intracellular. 5-Methylcytosine aminohydrolase (EC 3.5.4.1), encoded by PSPTO_RS08375. KEGG R01411.
- H(+) + H2O + (Z)-3-aminoacrylate <-> NH4(+) + 3-oxopropanoate in the intracellular. R09983 (EC 3.5.1.-), encoded by rutD. KEGG R09983.
- H(+) + (Z)-3-ureidoacrylate peracid + flavin mononucleotide <-> uracil + FMNH2 + dioxygen in the intracellular. uracil,FMNH2:oxygen oxidoreductase (uracil hydroxylating, ring-opening) (EC 1.14.99.46), encoded by rutF or rutA. KEGG R09936.
- H2O + UMP(2-) <-> uridine + phosphate in the intracellular. Uridine 5'-monophosphate phosphohydrolase (EC 3.1.3.1, 3.1.3.2, 3.1.3.25, 3.1.3.31, 3.1.3.5, 3.1.4.16), encoded by surE or PSPTO_RS11810 or PSPTO_RS15755. KEGG R00963.
- H2O + UDP-D-glucose(2-) <-> 2 H(+) + UMP(2-) + alpha-D-glucose 1-phosphate(2-) in the intracellular. UDP-glucose glucophosphohydrolase (EC 3.6.1.45, 3.6.1.8, 3.6.1.9), encoded by mazG. KEGG R00287.
- orotate + succinate(2-) <-> (S)-dihydroorotate + fumarate(2-) in the intracellular. (S)-dihydroorotate:fumarate oxidoreductase (EC 1.3.98.1), encoded by PSPTO_RS11970. KEGG R01867.
- H2O + (S)-dihydroorotate <-> H(+) + N-carbamoyl-L-aspartate(2-) in the intracellular. (S)-dihydroorotate amidohydrolase (EC 3.5.2.3), encoded by pyrC or PSPTO_RS26075. KEGG R01993.
- orotate + a quinol <-> a quinone + (S)-dihydroorotate in the intracellular. (S)-dihydroorotate:quinone oxidoreductase (EC 1.3.5.2), encoded by PSPTO_RS11970. KEGG R01868.
- H(+) + NADH(2-) + orotate <-> (S)-dihydroorotate + NAD(+) in the intracellular. (S)-dihydroorotate:NAD+ oxidoreductase (EC 1.3.1.14, 1.3.3.2, 1.3.99.11), encoded by PSPTO_RS11970. KEGG R01869.
- H(+) + CDP + ATP <-> CTP(3-) + ADP in the intracellular. ATP:CDP phosphotransferase (EC 2.7.4.3, 2.7.4.6), encoded by ndk. KEGG R00570.
- CDP + ADP <-> ATP + CMP in the intracellular. ATP:CMP phosphotransferase (EC 2.7.4.14, 2.7.4.25, 2.7.4.3), encoded by cmk. KEGG R00512.
- H2O + CMP <-> cytidine + phosphate in the intracellular. Cytidine-5'-monophosphate phosphohydrolase (EC 3.1.3.1, 3.1.3.2, 3.1.3.5), encoded by surE or PSPTO_RS11810 or PSPTO_RS15755. KEGG R00511.
- H2O + (Z)-3-ureidoacrylate peracid <-> H(+) + (Z)-3-aminoperacrylic acid + carbamate in the intracellular. (Z)-3-ureidoacrylate-peracid amidohydrolase (EC 3.5.1.-, 3.5.1.110), encoded by rutB. KEGG R09947.
- (Z)-3-aminoperacrylic acid <-> (Z)-3-aminoacrylate in the intracellular. R09982, encoded by rutC. KEGG R09982.
- H2O + (Z)-3-ureidoacrylate <-> H(+) + (Z)-3-aminoacrylate + carbamate in the intracellular. Ureidoacrylate amidohydrolase (EC 3.5.1.110), encoded by rutB. KEGG R09980.
- thioredoxin + UDP <-> thioredoxin disulfide + H2O + dUDP in the intracellular. 2'-Deoxyuridine 5'-diphosphate:oxidized-thioredoxin 2'-oxidoreductase (EC 1.17.4.1), encoded by PSPTO_RS08695 or PSPTO_RS08735. KEGG R02018.
- H(+) + thioredoxin disulfide + NADPH <-> thioredoxin + NADP(+) in the intracellular. NADPH:oxidized-thioredoxin oxidoreductase (EC 1.6.4.5, 1.8.1.9), encoded by trxB. KEGG R02016.
- thioredoxin + CDP <-> thioredoxin disulfide + H2O + dCDP in the intracellular. 2'-Deoxycytidine diphosphate:oxidized-thioredoxin 2'-oxidoreductase (EC 1.17.4.1), encoded by PSPTO_RS08695 or PSPTO_RS08735. KEGG R02024.
- dCDP + ADP <-> dCMP(2-) + ATP in the intracellular. ATP:dCMP phosphotransferase (EC 2.7.4.14, 2.7.4.25, 2.7.4.-), encoded by cmk. KEGG R01665.
- H2O + dCMP(2-) <-> 2'-deoxycytidine + phosphate in the intracellular. 2'-Deoxycytidine 5'-monophosphate phosphohydrolase (EC 3.1.3.-, 3.1.3.5), encoded by surE or PSPTO_RS11810 or PSPTO_RS15755. KEGG R01664.
- H2O + dCDP <-> H(+) + dCMP(2-) + phosphate in the intracellular. dCDP nucleotidohydrolase (EC 3.6.1.12, 3.6.1.15, 3.6.1.19, 3.6.1.6, 3.6.1.9), encoded by cmk. KEGG R01667.

Subsystem: Pyrimidine metabolism